Sphingoglycolipid metabolism in Saccharomyces cerevisiae S288C
Subsystem of Model Exported from COBRA Toolbox (hongzhonglu/yeast_GEM_multi_omics_analysis), a genome-scale metabolic model of Saccharomyces cerevisiae S288C. It holds 3 reactions and 2 genes.

1. IPC synthase (PI (1-18:1, 2-18:1) ceramide-1 (C24)) (r_3435)
   ceramide-1 (C24) + 1-phosphatidyl-1D-myo-inositol (1-18:1, 2-18:1) → inositol-P-ceramide A (C24) + diglyceride (1-18:1, 2-18:1)  (cytoplasm)
   Genes: KEI1 and AUR1

2. IPC synthase (PI (1-18:1, 2-18:1) ceramide-1 (C26)) (r_3443)
   ceramide-1 (C26) + 1-phosphatidyl-1D-myo-inositol (1-18:1, 2-18:1) → inositol-P-ceramide A (C26) + diglyceride (1-18:1, 2-18:1)  (cytoplasm)
   Genes: KEI1 and AUR1

3. IPC synthase (PI (1-18:0, 2-16:1) ceramide-3 (C26)) (r_3486)
   ceramide-3 (C26) + 1-phosphatidyl-1D-myo-inositol (1-18:0, 2-16:1) → inositol-P-ceramide C (C26) + diglyceride (1-18:0, 2-16:1)  (cytoplasm)
   Genes: KEI1 and AUR1